Path2Models BMID000000142328: Novobiocin biosynthesis
Organism: Neisseria meningitidis serogroup B (strain alpha710)
2 reactions and 3 genes.
The model assigns no subsystems; reactions are grouped by the KEGG pathway of their KEGG reaction, so a group may be only a fragment of its pathway. Arrows are two-way because the pipeline did not curate directions.

reaction | equation | compartment | EC | gene rule | PMID
MNXR32524_i: L-tyrosine:2-oxoglutarate aminotransferase | 2-oxoglutarate + L-tyrosine zwitterion ⇌ 3-(4-hydroxyphenyl)pyruvate + L-glutamate | intracellular | 2.6.1.1, 2.6.1.5, 2.6.1.57, 2.6.1.9 | NMBB_1812 or NMBB_1930 | -
MNXR4402_i: Prephenate:NAD+ oxidoreductase(decarboxylating) | prephenate + NAD(+) ⇌ NADH(2-) + CO(2) + 3-(4-hydroxyphenyl)pyruvate | intracellular | 1.3.1.12, 1.3.1.43, 1.3.1.52 | NMBB_0484 | -